796 (emmaatlls/git_repository_emma): Cell Envelope Biosynthesis
Organism: an organism or community that the file does not name
50 reactions and 39 genes.
The model file names no subsystems; reactions are grouped by the subsystem or pathway that their identifiers have in BiGG, VMH, KEGG or MetaCyc, so a group may be only a fragment of its pathway.

1. 3-hydroxyacyl-[acyl-carrier-protein] dehydratase (n-C14:0) (3HAD140), EC 2.3.1.-, 2.3.1.85, 2.3.1.86, 4.2.1.59, 4.2.1.61
   (R)-3-Hydroxytetradecanoyl-[acyl-carrier protein] → H2O + Trans-Tetradec-2-enoyl-[acyl-carrier protein]  (cytosol)
   Genes: CPMLCC_01321 or CPMLCC_03454
   KEGG R04568; MetaNetX MNXR94879

2. Enoyl-[acyl-carrier-protein] reductase (NADH) (n-C14:0) (EAR140x), EC 2.3.1.-
   H+ + NADH + Trans-Tetradec-2-enoyl-[acyl-carrier protein] → Myristoyl-ACP (n-C14:0ACP) + NAD+  (cytosol)
   Genes: CPMLCC_03451
   MetaNetX MNXR97851

3. Enoyl-[acyl-carrier-protein] reductase (NADPH) (n-C14:0) (EAR140y), EC 2.3.1.86
   H+ + NADPH + Trans-Tetradec-2-enoyl-[acyl-carrier protein] → Myristoyl-ACP (n-C14:0ACP) + NADP+  (cytosol)
   Genes: CPMLCC_03451
   MetaNetX MNXR97852

4. 3-oxoacyl-[acyl-carrier-protein] reductase (n-C4:0) (3OAR40), EC 1.1.1.100
   Acetoacetyl-ACP + H+ + NADPH ⇌ (3R)-3-Hydroxyacyl-[acyl-carrier protein] + NADP+  (cytosol)
   Genes: CPMLCC_00893 or CPMLCC_01687 or CPMLCC_04668
   MetaNetX MNXR94950

5. 3-hydroxyacyl-[acyl-carrier-protein] dehydratase (n-C4:0) (3HAD40), EC 4.2.1.58
   (3R)-3-Hydroxyacyl-[acyl-carrier protein] → But-2-enoyl-[acyl-carrier protein] + H2O  (cytosol)
   Genes: CPMLCC_01321 or CPMLCC_03454
   MetaNetX MNXR94885

6. D-alanine-D-alanine ligase (reversible) (ALAALAr), EC 6.3.2.4
   2 D-Alanine + ATP ⇌ ADP + D-Alanyl-D-alanine + H+ + Phosphate  (cytosol)
   Genes: CPMLCC_00080
   Rhea 11224, 11225; KEGG R01150; MetaNetX MNXR95678

7. UDP-N-acetylmuramoyl-L-alanyl-D-glutamyl-meso-2,6-diaminopimeloyl-D-alanyl-D-alanine synthetase (UGMDDS), EC 6.3.2.10
   D-Alanyl-D-alanine + ATP + UDP-N-acetylmuramoyl-L-alanyl-D-gamma-glutamyl-meso-2,6-diaminopimelate → ADP + H+ + Phosphate + UDP-N-acetylmuramoyl-L-alanyl-D-glutamyl-meso-2,6-diaminopimeloyl-D-alanyl-D-alanine  (cytosol)
   Genes: CPMLCC_00063
   MetaNetX MNXR105094

8. Phospho-N-acetylmuramoyl-pentapeptide-transferase (meso-2,6-diaminopimelate) (PAPPT3), EC 2.7.8.13
   Undecaprenyl phosphate + UDP-N-acetylmuramoyl-L-alanyl-D-glutamyl-meso-2,6-diaminopimeloyl-D-alanyl-D-alanine → Undecaprenyl-diphospho-N-acetylmuramoyl-L-alanyl-D-glutamyl-meso-2,6-diaminopimeloyl-D-alanyl-D-alanine + UMP  (cytosol)
   Genes: CPMLCC_00064
   MetaNetX MNXR102373

9. UDP-N-acetylglucosamine-N-acetylmuramyl-(pentapeptide)pyrophosphoryl-undecaprenol N-acetylglucosamine transferase (UAGPT3), EC 2.4.1.227
   UDP-N-acetyl-D-glucosamine + Undecaprenyl-diphospho-N-acetylmuramoyl-L-alanyl-D-glutamyl-meso-2,6-diaminopimeloyl-D-alanyl-D-alanine → H+ + Undecaprenyl-diphospho-N-acetylmuramoyl-(N-acetylglucosamine)-L-ala-D-glu-meso-2,6-diaminopimeloyl-D-ala-D-ala + UDP  (cytosol)
   Genes: CPMLCC_00075
   Rhea 31227, 31228; KEGG R05032, R06174; MetaNetX MNXR139325

10. Ethanolamine ammonia-lyase (ETHAAL), EC 4.3.1.7
   Ethanolamine → Acetaldehyde + Ammonium  (cytosol)
   Genes: CPMLCC_04893 or (CPMLCC_04892 and CPMLCC_04893)
   Rhea 15313, 15314; KEGG R00749; MetaNetX MNXR97968

11. Fatty-acid-CoA ligase (decanoate transport via vectoral Co-A coupling) (FACOAL100t2pp)
   ATP [cytosol] + CoA [cytosol] + Decanoate (n-C10:0) [periplasm] + H+ [periplasm] → AMP [cytosol] + Decanoyl-CoA (n-C10:0CoA) [cytosol] + H+ [cytosol] + Diphosphate [cytosol]
   Genes: CPMLCC_02341 or CPMLCC_02597
   MetaNetX MNXR99142

12. Fatty-acid-CoA thioesterase (decanoate) (FACOAE100), EC 3.1.2.2
   Decanoyl-CoA (n-C10:0CoA) + H2O → CoA + Decanoate (n-C10:0) + H+  (cytosol)
   Genes: CPMLCC_03568
   MetaNetX MNXR99127

13. Acyl-[acyl-carrier-protein] synthetase  (n-C10:0) (AACPS8), EC 6.2.1.20
   Acyl carrier protein + ATP + Decanoate (n-C10:0) → AMP + Decanoyl-ACP (n-C10:0ACP) + Diphosphate  (cytosol)
   Genes: CPMLCC_02003 or (CPMLCC_00894 and CPMLCC_01233)
   MetaNetX MNXR95147

14. Fatty-acyl-ACP hydrolase (FA100ACPHi), EC 3.1.2.21
   Decanoyl-ACP (n-C10:0ACP) + H2O → Acyl carrier protein + Decanoate (n-C10:0) + H+  (cytosol)
   MetaNetX MNXR99086

15. Acyl-[acyl-carrier-protein] synthetase (n-C14:0) (AACPS1), EC 6.2.1.20
   Acyl carrier protein + ATP + Tetradecanoate (n-C14:0) → AMP + Myristoyl-ACP (n-C14:0ACP) + Diphosphate  (cytosol)
   Genes: CPMLCC_02003 or (CPMLCC_00894 and CPMLCC_01233)
   MetaNetX MNXR95138

16. Acyl-[acyl-carrier-protein] synthetase  (n-C16:0) (AACPS3), EC 6.2.1.20
   Acyl carrier protein + ATP + Hexadecanoate (n-C16:0) → AMP + Palmitoyl-ACP (n-C16:0ACP) + Diphosphate  (cytosol)
   Genes: CPMLCC_02003 or (CPMLCC_00894 and CPMLCC_01233)
   MetaNetX MNXR95142

17. Acyl-[acyl-carrier-protein] synthetase  (n-C18:1) (AACPS5)
   Acyl carrier protein + ATP + Octadecenoate (n-C18:1) → AMP + Cis-octadec-11-enoyl-[acyl-carrier protein] (n-C18:1) + Diphosphate  (cytosol)
   Genes: CPMLCC_02003 or (CPMLCC_00894 and CPMLCC_01233)
   MetaNetX MNXR95144

18. Fatty-acid-CoA ligase (dodecanoate transport via vectoral Co-A coupling) (FACOAL120t2pp)
   ATP [cytosol] + CoA [cytosol] + Dodecanoate (n-C12:0) [periplasm] + H+ [periplasm] → AMP [cytosol] + Dodecanoyl-CoA (n-C12:0CoA) [cytosol] + H+ [cytosol] + Diphosphate [cytosol]
   Genes: CPMLCC_02341 or CPMLCC_02597
   MetaNetX MNXR99144

19. Fatty-acid-CoA thioesterase (dodecanoate) (FACOAE120), EC 3.1.2.2
   Dodecanoyl-CoA (n-C12:0CoA) + H2O → CoA + Dodecanoate (n-C12:0) + H+  (cytosol)
   Genes: CPMLCC_03568
   MetaNetX MNXR99128

20. Fatty-acid-CoA ligase (tetradecanoate transport via vectoral Co-A coupling) (FACOAL140t2pp)
   ATP [cytosol] + CoA [cytosol] + H+ [periplasm] + Tetradecanoate (n-C14:0) [periplasm] → AMP [cytosol] + H+ [cytosol] + Diphosphate [cytosol] + Tetradecanoyl-CoA (n-C14:0CoA) [cytosol]
   Genes: CPMLCC_02341 or CPMLCC_02597
   MetaNetX MNXR99147

21. Fatty-acid-CoA thioesterase (tetradecanoate) (FACOAE140), EC 3.1.2.2
   H2O + Tetradecanoyl-CoA (n-C14:0CoA) → CoA + H+ + Tetradecanoate (n-C14:0)  (cytosol)
   Genes: CPMLCC_03202 or CPMLCC_03568
   MetaNetX MNXR99129

22. Fatty-acid-CoA ligase (tetradecenoate transport via vectoral Co-A coupling) (FACOAL141t2pp)
   ATP [cytosol] + CoA [cytosol] + H+ [periplasm] + Tetradecenoate (n-C14:1) [periplasm] → AMP [cytosol] + H+ [cytosol] + Diphosphate [cytosol] + Tetradecenoyl-CoA (n-C14:1CoA) [cytosol]
   Genes: CPMLCC_02341 or CPMLCC_02597
   MetaNetX MNXR99149

23. Fatty-acid-CoA thioesterase (tetradecenoate) (FACOAE141)
   H2O + Tetradecenoyl-CoA (n-C14:1CoA) → CoA + H+ + Tetradecenoate (n-C14:1)  (cytosol)
   Genes: CPMLCC_03568
   MetaNetX MNXR99130

24. Fatty-acid-CoA ligase (hexadecanoate transport via vectoral Co-A coupling) (FACOAL160t2pp)
   ATP [cytosol] + CoA [cytosol] + H+ [periplasm] + Hexadecanoate (n-C16:0) [periplasm] → AMP [cytosol] + H+ [cytosol] + Palmitoyl-CoA (n-C16:0CoA) [cytosol] + Diphosphate [cytosol]
   Genes: CPMLCC_02341 or CPMLCC_02597
   Rhea 51716, 51717; MetaNetX MNXR99155

25. Fatty-acid-CoA thioesterase (hexadecanoate) (FACOAE160), EC 3.1.2.2, 3.1.2.22
   H2O + Palmitoyl-CoA (n-C16:0CoA) → CoA + H+ + Hexadecanoate (n-C16:0)  (cytosol)
   Genes: CPMLCC_03202 or CPMLCC_03568
   Rhea 16645, 16646; KEGG R01274; MetaNetX MNXR99131

26. Fatty-acid-CoA ligase (hexadecenoate transport via vectoral Co-A coupling) (FACOAL161t2pp)
   ATP [cytosol] + CoA [cytosol] + H+ [periplasm] + Hexadecenoate (n-C16:1) [periplasm] → AMP [cytosol] + H+ [cytosol] + Hexadecenoyl-CoA (n-C16:1CoA) [cytosol] + Diphosphate [cytosol]
   Genes: CPMLCC_02341 or CPMLCC_02597
   MetaNetX MNXR99158

27. Fatty-acid-CoA thioesterase (hexadecenoate) (FACOAE161)
   H2O + Hexadecenoyl-CoA (n-C16:1CoA) → CoA + H+ + Hexadecenoate (n-C16:1)  (cytosol)
   Genes: CPMLCC_03202 or CPMLCC_03568
   MetaNetX MNXR99132

28. Fatty-acid-CoA ligase (octadecanoate transport via vectoral Co-A coupling) (FACOAL180t2pp)
   ATP [cytosol] + CoA [cytosol] + H+ [periplasm] + Octadecanoate (n-C18:0) [periplasm] → AMP [cytosol] + H+ [cytosol] + Diphosphate [cytosol] + Stearoyl-CoA (n-C18:0CoA) [cytosol]
   Genes: CPMLCC_02341 or CPMLCC_02597
   Rhea 51720, 51721; MetaNetX MNXR99167

29. Fatty-acid-CoA thioesterase (octadecanoate) (FACOAE180), EC 3.1.2.2
   H2O + Stearoyl-CoA (n-C18:0CoA) → CoA + H+ + Octadecanoate (n-C18:0)  (cytosol)
   Genes: CPMLCC_03568
   Rhea 30139, 30140; KEGG R08174; MetaNetX MNXR99133

30. Fatty-acid-CoA ligase (octadecenoate transport via vectoral Co-A coupling) (FACOAL181t2pp)
   ATP [cytosol] + CoA [cytosol] + H+ [periplasm] + Octadecenoate (n-C18:1) [periplasm] → AMP [cytosol] + H+ [cytosol] + Octadecenoyl-CoA (n-C18:1CoA) [cytosol] + Diphosphate [cytosol]
   Genes: CPMLCC_02341 or CPMLCC_02597
   MetaNetX MNXR99173

31. Fatty-acid-CoA thioesterase (octadecenoate) (FACOAE181)
   H2O + Octadecenoyl-CoA (n-C18:1CoA) → CoA + H+ + Octadecenoate (n-C18:1)  (cytosol)
   Genes: CPMLCC_03568
   MetaNetX MNXR99134

32. Fatty-acid-CoA ligase (hexanoate transport via vectoral Co-A coupling) (FACOAL60t2pp)
   ATP [cytosol] + CoA [cytosol] + H+ [periplasm] + Hexanoate (n-C6:0) [periplasm] → AMP [cytosol] + H+ [cytosol] + Hexanoyl-CoA (n-C6:0CoA) [cytosol] + Diphosphate [cytosol]
   Genes: CPMLCC_02341 or CPMLCC_02597
   MetaNetX MNXR99204

33. Fatty-acid-CoA thioesterase (hexanoate) (FACOAE60)
   H2O + Hexanoyl-CoA (n-C6:0CoA) → CoA + H+ + Hexanoate (n-C6:0)  (cytosol)
   Genes: CPMLCC_03568
   MetaNetX MNXR99139

34. Fatty-acid-CoA ligase (octanoate transport via vectoral Co-A coupling) (FACOAL80t2pp)
   ATP [cytosol] + CoA [cytosol] + H+ [periplasm] + Octanoate (n-C8:0) [periplasm] → AMP [cytosol] + H+ [cytosol] + Octanoyl-CoA (n-C8:0CoA) [cytosol] + Diphosphate [cytosol]
   Genes: CPMLCC_02341 or CPMLCC_02597
   Rhea 51824, 51825; MetaNetX MNXR99206

35. Fatty-acid-CoA thioesterase (octanoate) (FACOAE80)
   H2O + Octanoyl-CoA (n-C8:0CoA) → CoA + H+ + Octanoate (n-C8:0)  (cytosol)
   Genes: CPMLCC_03568
   Rhea 30143, 30144; MetaNetX MNXR99140

36. Glucosamine-1-phosphate N-acetyltransferase (G1PACT), EC 2.3.1.157, 2.3.1.4
   Acetyl-CoA + D-Glucosamine 1-phosphate → N-Acetyl-D-glucosamine 1-phosphate + CoA + H+  (cytosol)
   Genes: CPMLCC_01667 or CPMLCC_02042
   MetaNetX MNXR99841

37. UDP-N-acetylglucosamine diphosphorylase (UAGDP), EC 2.7.7.23
   N-Acetyl-D-glucosamine 1-phosphate + H+ + UTP → Diphosphate + UDP-N-acetyl-D-glucosamine  (cytosol)
   Genes: CPMLCC_01667 or CPMLCC_02042
   MetaNetX MNXR105033

38. UDP-N-acetylglucosamine 1-carboxyvinyltransferase (UAGCVT), EC 2.5.1.7
   Phosphoenolpyruvate + UDP-N-acetyl-D-glucosamine → Phosphate + UDP-N-acetyl-3-O-(1-carboxyvinyl)-D-glucosamine  (cytosol)
   Genes: CPMLCC_02130
   Rhea 18681, 18682; KEGG R00660; MetaNetX MNXR105032

39. UDP-N-acetylenolpyruvoylglucosamine reductase (UAPGR), EC 1.3.1.98
   H+ + NADPH + UDP-N-acetyl-3-O-(1-carboxyvinyl)-D-glucosamine → NADP+ + UDP-N-acetylmuramate  (cytosol)
   Genes: CPMLCC_00078
   Rhea 12248, 12249; KEGG R03192; MetaNetX MNXR141027

40. UDP-N-acetylmuramoyl-L-alanine synthetase (UAMAS), EC 6.3.2.8
   L-Alanine + ATP + UDP-N-acetylmuramate → ADP + H+ + Phosphate + UDP-N-acetylmuramoyl-L-alanine  (cytosol)
   Genes: CPMLCC_00077
   Rhea 23372, 23373; KEGG R03193; MetaNetX MNXR141024

41. UDP-N-acetylmuramoyl-L-alanyl-D-glutamate synthetase (UAMAGS), EC 6.3.2.9
   ATP + D-Glutamate + UDP-N-acetylmuramoyl-L-alanine → ADP + H+ + Phosphate + UDP-N-acetylmuramoyl-L-alanyl-D-glutamate  (cytosol)
   Genes: CPMLCC_00065
   Rhea 16429, 16430; KEGG R02783; MetaNetX MNXR105038

42. UDP-N-acetylmuramoyl-L-alanyl-D-glutamyl-meso-2,6-diaminopimelate synthetase (UAAGDS), EC 6.3.2.13
   Meso-2,6-Diaminoheptanedioate + ATP + UDP-N-acetylmuramoyl-L-alanyl-D-glutamate → ADP + H+ + Phosphate + UDP-N-acetylmuramoyl-L-alanyl-D-gamma-glutamyl-meso-2,6-diaminopimelate  (cytosol)
   Genes: CPMLCC_00062
   MetaNetX MNXR105013

43. UTP-glucose-1-phosphate uridylyltransferase (irreversible) (GALUi), EC 2.7.7.64, 2.7.7.9
   D-Glucose 1-phosphate + H+ + UTP → Diphosphate + UDPglucose  (cytosol)
   Genes: CPMLCC_03580
   Rhea 19889, 19890; KEGG R00289; MetaNetX MNXR143121

44. Glutamine-fructose-6-phosphate transaminase (GF6PTA), EC 2.6.1.16
   D-Fructose 6-phosphate + L-Glutamine → D-Glucosamine 6-phosphate + L-Glutamate  (cytosol)
   Genes: CPMLCC_02938 or CPMLCC_03302
   MetaNetX MNXR100107

45. Phosphoglucosamine mutase (PGAMT), EC 5.4.2.10
   D-Glucosamine 1-phosphate ⇌ D-Glucosamine 6-phosphate  (cytosol)
   Genes: CPMLCC_01977 or CPMLCC_03303
   Rhea 23424, 23425; KEGG R02060; MetaNetX MNXR102526

46. Glutamate racemase (GLUR), EC 5.1.1.3
   D-Glutamate ⇌ L-Glutamate  (cytosol)
   Genes: CPMLCC_03508
   Rhea 12813, 12814; KEGG R00260; MetaNetX MNXR100288

47. Myo-inositol 1-phosphatase (MI1PP), EC 3.1.3.25
   H2O + 1D-myo-Inositol 1-phosphate → Myo-Inositol + Phosphate  (cytosol)
   Genes: CPMLCC_00565 or CPMLCC_01963 or CPMLCC_02689
   Rhea 27670, 27671; KEGG R01185; MetaNetX MNXR101570

48. Undecaprenyl-diphosphatase (UDCPDP)
   H2O + Undecaprenyl diphosphate → H+ + Phosphate + Undecaprenyl phosphate  (cytosol)
   Genes: CPMLCC_03621
   Rhea 17069, 17070; MetaNetX MNXR105042

49. GDP-mannose phyrophosphatase (GDPMNP), EC 3.6.1.-, 3.6.1.21
   GDP-D-mannose + H2O → GMP + 2 H+ + D-Mannose 1-phosphate  (cytosol)
   Genes: CPMLCC_03709
   Rhea 27978, 27979; KEGG R00881; MetaNetX MNXR100092

50. Mannose-1-phosphate guanylyltransferase (GDP) (MAN1PT2), EC 2.7.7.22
   GDP + H+ + D-Mannose 1-phosphate → GDP-D-mannose + Phosphate  (cytosol)
   Genes: CPMLCC_03605 or CPMLCC_03704
   Rhea 12905, 12906; KEGG R00883; MetaNetX MNXR101376